PlantCoreMetabolism v1.3.0 (cropsinsilico/tissue-specific-FBA-models): colanicacidbuildingblocksbiosynthesis
Organism: an organism or community that the file does not name
4 reactions and 37 genes.

reaction | equation | compartment | EC | gene rule | PMID
MANNPISOM_RXN_c: MANNPISOM-RXN:Mannose-6-phosphate isomerase | FRUCTOSE-6P ⇌ MANNOSE-6P | cytoplasm | 5.3.1.8 | Glyma.18G296300 or Glyma.08G365900 or Glyma.19G049300 or Glyma.13G045700 | -
2.7.7.13_RXN_c: 2.7.7.13-RXN:Mannose-1-phosphate guanylyltransferase | 0.65 GTP + H+ + MANNOSE-1P + 0.35 aGTP → 0.35 aPPI + 0.65 PPi + GDP-MANNOSE | cytoplasm | 2.7.7.13 | Glyma.11G223700 or Glyma.18G034400 or Glyma.19G050100 or Glyma.06G186400 or Glyma.04G178400 or Glyma.14G065900 or Glyma.02G250800 or Glyma.11G223500 or Glyma.19G072300 | -
GLUC1PURIDYLTRANS_RXN_c: GLUC1PURIDYLTRANS-RXN:UTP--glucose-1-phosphate uridylyltransferase | 0.5 aUTP + 0.85 H+ + 0.5 UTP + GLC-1-P ⇌ 0.65 PPi + 0.35 aPPI + UDP_GLUCOSE | cytoplasm | 2.7.7.9 | Glyma.12G133100 or Glyma.18G044400 or Glyma.18G025500 or Glyma.11G231700 or Glyma.04G245100 or Glyma.02G241100 or Glyma.19G104700 or Glyma.06G118100 or Glyma.04G245100 or Glyma.13G152500 or Glyma.09G113700 or Glyma.06G001900 or Glyma.U041600 or Glyma.10G114200 or Glyma.14G210700 | -
UGD_RXN_c: UGD-RXN:NIL | 2 NAD + H2O + UDP_GLUCOSE → 2 NADH + UDP-GLUCURONATE + 3 H+ | cytoplasm | 1.1.1.22 | Glyma.01G057100 or Glyma.08G243000 or Glyma.13G057700 or Glyma.18G265100 or Glyma.14G115200 or Glyma.20G026400 or Glyma.05G022600 or Glyma.02G115400 or Glyma.19G028500 or Glyma.17G077000 | -